Vitamin B6 metabolism - Nostoc sp. UHCC 0870
KEGG pathway nosc00750
Organism: Nostoc sp. UHCC 0870 (Prokaryotes > Bacteria > Cyanobacteriota > Nostoc)
Genes are placed on KEGG's reference pathway by orthology. The organism may not use every step.
Only part of this genome's gene assignments is listed here.
Class: Metabolism > Metabolism of cofactors and vitamins

## Reactions
  O-Phospho-4-hydroxy-L-threonine => 4-Hydroxy-L-threonine. O-Phospho-4-hydroxy-L-threonine + H2O <=> 4-Hydroxy-L-threonine + Orthophosphate (R05086, EC 4.2.3.1). Catalysed by threonine synthase: thrC (L6494_04705), thrC (L6494_22245).
